# Pantothenate and CoA biosynthesis - Leclercia sp. J807
KEGG pathway lea00770
Organism: Leclercia sp. J807 (Prokaryotes > Bacteria > Enterobacteria > Leclercia)
Genes are placed on KEGG's reference pathway by orthology. The organism may not use every step.
Class: Metabolism > Metabolism of cofactors and vitamins

## Pantothenate biosynthesis, valine/L-aspartate => pantothenate (module M00119, complete in this genome)
1. L-Valine <=> 3-Methyl-2-oxobutanoic acid. L-Valine + 2-Oxoglutarate <=> 3-Methyl-2-oxobutanoic acid + L-Glutamate (R01214, EC 2.6.1.42). Catalysed by branched-chain amino acid aminotransferase: ilvE (GNG26_21445).
2. 3-Methyl-2-oxobutanoic acid => 2-Dehydropantoate. 5,10-Methylenetetrahydrofolate + 3-Methyl-2-oxobutanoic acid + H2O <=> Tetrahydrofolate + 2-Dehydropantoate (R01226, EC 2.1.2.11). Catalysed by 3-methyl-2-oxobutanoate hydroxymethyltransferase: panB (GNG26_03665).
3. 2-Dehydropantoate <=> (R)-Pantoate. (R)-Pantoate + NADP+ <=> 2-Dehydropantoate + NADPH + H+ (R02472, EC 1.1.1.169). Catalysed by 2-dehydropantoate 2-reductase: panE (GNG26_04685).
4. New starting compound: L-Aspartate => beta-Alanine. L-Aspartate <=> beta-Alanine + CO2 (R00489, EC 4.1.1.11). Catalysed by aspartate 1-decarboxylase: panD (GNG26_03655).
5. (R)-Pantoate + beta-Alanine => Pantothenate. ATP + (R)-Pantoate + beta-Alanine <=> AMP + Diphosphate + Pantothenate (R02473, EC 6.3.2.1). Catalysed by pantoate--beta-alanine ligase: panC (GNG26_03660).

## Coenzyme A biosynthesis, pantothenate => CoA (module M00120, complete in this genome)
1. Pantothenate => D-4'-Phosphopantothenate. ATP + Pantothenate <=> ADP + D-4'-Phosphopantothenate (R03018, EC 2.7.1.33). Catalysed by type I pantothenate kinase: coaA (GNG26_00900).
2. D-4'-Phosphopantothenate => (R)-4'-Phosphopantothenoyl-L-cysteine. CTP + D-4'-Phosphopantothenate + L-Cysteine <=> CMP + Diphosphate + (R)-4'-Phosphopantothenoyl-L-cysteine (R04231, EC 6.3.2.5). Catalysed by phosphopantothenoylcysteine decarboxylase / phosphopantothenate---cysteine ligase: coaBC (GNG26_00470).
3. (R)-4'-Phosphopantothenoyl-L-cysteine => Pantetheine 4'-phosphate. (R)-4'-Phosphopantothenoyl-L-cysteine <=> Pantetheine 4'-phosphate + CO2 (R03269, EC 4.1.1.36). Catalysed by phosphopantothenoylcysteine decarboxylase / phosphopantothenate---cysteine ligase: coaBC.
4. Pantetheine 4'-phosphate <=> Dephospho-CoA. ATP + Pantetheine 4'-phosphate <=> Diphosphate + Dephospho-CoA (R03035, EC 2.7.7.3). Catalysed by pantetheine-phosphate adenylyltransferase: coaD (GNG26_00495).
5. Dephospho-CoA => CoA. ATP + Dephospho-CoA <=> ADP + CoA (R00130, EC 2.7.1.24). Catalysed by dephospho-CoA kinase: coaE (GNG26_03505).

## Further reactions
- 3-Aminopropanal => beta-Alanine. 3-Aminopropanal + NAD+ + H2O <=> beta-Alanine + NADH + H+ (R00904, EC 1.2.1.3). Catalysed by aldehyde dehydrogenase (NAD+): GNG26_02560.
- Pantetheine 4'-phosphate <=> Dephospho-CoA. Dephospho-CoA + H2O <=> Pantetheine 4'-phosphate + AMP (R03036, EC 3.6.1.9). Catalysed by nucleoside triphosphate diphosphatase: mazG (GNG26_17740).
- CoA + Apo-[acyl-carrier protein] => Acyl-carrier protein + Adenosine 3',5'-bisphosphate. CoA + Apo-[acyl-carrier protein] <=> Adenosine 3',5'-bisphosphate + Acyl-carrier protein (R01625, EC 2.7.8.7, 2.7.8.-). Catalysed by holo-[acyl-carrier protein] synthase: GNG26_16710, acpS (GNG26_18625); 4'-phosphopantetheinyl transferase: acpT (GNG26_20825).
- Acyl-carrier protein => Pantetheine 4'-phosphate + Apo-[acyl-carrier protein]. Acyl-carrier protein + H2O <=> Pantetheine 4'-phosphate + Apo-[acyl-carrier protein] (R01623, EC 3.1.4.14). Catalysed by acyl carrier protein phosphodiesterase: acpH (GNG26_04585).
- Pyruvate => (S)-2-Acetolactate. (S)-2-Acetolactate + CO2 <=> 2 Pyruvate (R00226, EC 2.2.1.6). Catalysed by acetolactate synthase I/II/III large subunit: ilvB (GNG26_00140), ilvI (GNG26_03385), GNG26_18300, GNG26_21455; acetolactate synthase I/III small subunit: ilvN (GNG26_00145), ilvN (GNG26_03390); acetolactate synthase II small subunit: ilvM (GNG26_21450).
- (S)-2-Acetolactate => (R)-2,3-Dihydroxy-3-methylbutanoate. (R)-2,3-Dihydroxy-3-methylbutanoate + NADP+ <=> (S)-2-Acetolactate + NADPH + H+ (R04439, EC 1.1.1.86). Catalysed by ketol-acid reductoisomerase: ilvC (GNG26_21425).
- (R)-2,3-Dihydroxy-3-methylbutanoate => 3-Methyl-2-oxobutanoic acid. (R)-2,3-Dihydroxy-3-methylbutanoate <=> 3-Methyl-2-oxobutanoic acid + H2O (R04441, EC 4.2.1.9). Catalysed by dihydroxy-acid dehydratase: ilvD (GNG26_21440).
- 3-Ureidopropionate => beta-Alanine. 3-Ureidopropionate + H2O <=> beta-Alanine + CO2 + Ammonia (R00905, EC 3.5.1.6). Catalysed by beta-ureidopropionase / N-carbamoyl-L-amino-acid hydrolase: GNG26_11355.
- Pantetheine => Pantetheine 4'-phosphate. ATP + Pantetheine <=> ADP + Pantetheine 4'-phosphate (R02971, EC 2.7.1.33). Catalysed by type I pantothenate kinase: coaA.
- N-((R)-Pantothenoyl)-L-cysteine => (R)-4'-Phosphopantothenoyl-L-cysteine. ATP + N-((R)-Pantothenoyl)-L-cysteine <=> ADP + (R)-4'-Phosphopantothenoyl-L-cysteine (R04391, EC 2.7.1.33). Catalysed by type I pantothenate kinase: coaA.

## Modules complete in this genome
- Valine/isoleucine biosynthesis, pyruvate => valine / 2-oxobutanoate => isoleucine (M00019)
- Pantothenate biosynthesis, valine/L-aspartate => pantothenate (M00119)
- Coenzyme A biosynthesis, pantothenate => CoA (M00120)
